Aminosugar metabolism in an organism or community that the file does not name
Subsystem of Glutamicibacter_sp_S15_bc15_testmultiplegenomes (TheMEMOLab/SalmonMicrobialGenomeAtlas_SMGA), a genome-scale metabolic model of an organism or community that the file does not name. It holds 12 reactions and 12 genes.

1. N-acetylgalactosamine-6-phosphate amidohydrolase
   N-Acetyl-D-galactosamine 6-phosphate + Water -> Acetate + D-galactosamine-6-phosphate  (cytosol)
   Genes: Glutamicibacter_sp._S15_bc15__testmultiplegenomes.RAST.CDS.1949

2. N-acetylmannosamine 6-phosphate epimerase, EC 5.1.3.9
   N-acetyl-D-mannosamine 6-phosphate(2-) <-> N-acetyl-D-glucosamine 6-phosphate(2-)  (cytosol)
   Genes: Glutamicibacter_sp._S15_bc15__testmultiplegenomes.RAST.CDS.2351

3. N-Acetylglucosamine-6-Phosphate Deacetylase, EC 3.5.1.25
   N-acetyl-D-glucosamine 6-phosphate(2-) + Water -> Acetate + D-Glucosamine 6-phosphate  (cytosol)
   Genes: Glutamicibacter_sp._S15_bc15__testmultiplegenomes.RAST.CDS.1949

4. Glucosamine-6-Phosphate Deaminase, EC 3.5.99.6
   D-Glucosamine 6-phosphate + Water -> D-Fructose 6-phosphate + Ammonium  (cytosol)
   Genes: Glutamicibacter_sp._S15_bc15__testmultiplegenomes.RAST.CDS.1396

5. Glutamine-Fructose-6-Phosphate Transaminase, EC 2.6.1.16
   D-Fructose 6-phosphate + L-glutamine -> D-Glucosamine 6-phosphate + L-glutamate  (cytosol)
   Genes: Glutamicibacter_sp._S15_bc15__testmultiplegenomes.RAST.CDS.3193 or Glutamicibacter_sp._S15_bc15__testmultiplegenomes.RAST.CDS.3192

6. UDP-N-Acetylglucosamine Diphosphorylase, EC 2.7.7.23
   N-Acetyl-D-glucosamine 1-phosphate + proton + UTP -> Diphosphate + UDP-N-acetyl-alpha-D-glucosamine(2-)  (cytosol)
   Genes: Glutamicibacter_sp._S15_bc15__testmultiplegenomes.RAST.CDS.1335 and Glutamicibacter_sp._S15_bc15__testmultiplegenomes.RAST.CDS.1335

7. UDP-N-acetylglucosamine 2-epimerase, EC 5.1.3.14
   UDP-N-acetyl-alpha-D-glucosamine(2-) <-> UDP-N-acetyl-D-mannosamine  (cytosol)
   Genes: Glutamicibacter_sp._S15_bc15__testmultiplegenomes.RAST.CDS.2136

8. UDP-N-acetyl-D-mannosamine oxidoreductase, EC 1.1.1.336
   Water + 2 Nicotinamide adenine dinucleotide + UDP-N-acetyl-D-mannosamine -> 3 proton + 2 Nicotinamide adenine dinucleotide - reduced + UDP-N-acetyl-D-mannosaminouronate  (cytosol)
   Genes: Glutamicibacter_sp._S15_bc15__testmultiplegenomes.RAST.CDS.2135

9. UDP-N-acetyl-D-glucosamine 2-epimerase (Hydrolysis), EC 3.2.1.183, 5.1.3.14, 5.1.3.7
   Water + UDP-N-acetyl-alpha-D-glucosamine(2-) <-> N-acetyl-D-mannosamine + proton + UDP  (cytosol)
   Genes: Glutamicibacter_sp._S15_bc15__testmultiplegenomes.RAST.CDS.2136

10. N-acetylneuraminate synthase
   N-acetyl-D-mannosamine + Water + Phosphoenolpyruvate -> N-acetylneuraminate + hydrogenphosphate  (cytosol)
   Genes: Glutamicibacter_sp._S15_bc15__testmultiplegenomes.RAST.CDS.483

11. UDP-N-acetylglucosamine acyltransferase, EC 2.3.1.129
   (R)-3-Hydroxytetradecanoyl-[acyl-carrier protein] + UDP-N-acetyl-alpha-D-glucosamine(2-) <-> acyl carrier protein + UDP-3-O-(3-hydroxytetradecanoyl)-N-acetylglucosamine  (cytosol)
   Genes: Glutamicibacter_sp._S15_bc15__testmultiplegenomes.RAST.CDS.2268 or Glutamicibacter_sp._S15_bc15__testmultiplegenomes.RAST.CDS.2267

12. UDP-N-acetylglucosamine 1-carboxyvinyltransferase (EC 2.5.1.7)
   Phosphoenolpyruvate + UDP-N-acetyl-alpha-D-glucosamine(2-) <-> hydrogenphosphate + UDP-N-acetyl-3-O-(1-carboxyvinyl)-D-glucosamine  (cytosol)
   Genes: Glutamicibacter_sp._S15_bc15__testmultiplegenomes.RAST.CDS.2158